One carbon pool by folate in Borrelia afzelii HLJ01
Subsystem of Path2Models BMID000000142692, a genome-scale metabolic model of Borrelia afzelii HLJ01. It holds 7 reactions and 3 genes.
The model assigns no subsystems; reactions are grouped by the KEGG pathway of their KEGG reaction, so a group may be only a fragment of its pathway. Arrows are two-way because the pipeline did not curate directions.

- (6R)-5,10-methylenetetrahydrofolate + H2O + glycine ⇌ L-serine + (6S)-5,6,7,8-tetrahydrofolate in the intracellular. 5,10-Methylenetetrahydrofolate:glycine hydroxymethyltransferase (EC 2.1.2.1), encoded by BafHLJ01_0657. KEGG R00945.
- (6S)-5,6,7,8-tetrahydrofolate + N-formylmethionyl-tRNA(fMet) ⇌ 10-formyltetrahydrofolate(2-) + Met-tRNA(Met) in the intracellular. 10-Formyltetrahydrofolate:L-methionyl-tRNA N-formyltransferase (EC 2.1.2.9), encoded by BafHLJ01_0067. KEGG R03940.
- H2O + (6R)-5,10-methenyltetrahydrofolate ⇌ H(+) + 10-formyltetrahydrofolate(2-) in the intracellular. 5,10-Methenyltetrahydrofolate 5-hydrolase (decyclizing) (EC 3.5.4.9, 6.3.4.3), encoded by BafHLJ01_0028. KEGG R01655.
- D-alanine zwitterion + (6R)-5,10-methylenetetrahydrofolate + H2O ⇌ 2-methylserine zwitterion + (6S)-5,6,7,8-tetrahydrofolate in the intracellular. 5,10-Methylenetetrahydrofolate:D-alanine 2-hydroxymethyltransferase (EC 2.1.2.7), encoded by BafHLJ01_0657. KEGG R01225.
- NH4(+) + dihydrolipoylprotein + (6R)-5,10-methylenetetrahydrofolate ⇌ (6S)-5,6,7,8-tetrahydrofolate + S(8)-aminomethyldihydrolipoylprotein in the intracellular. S-aminomethyldihydrolipoylprotein:(6S)-tetrahydrofolate aminomethyltransferase (ammonia-forming) (EC 2.1.2.10), encoded by BafHLJ01_0657. KEGG R04125.
- (6R)-5,10-methylenetetrahydrofolate + NADP(+) ⇌ (6R)-5,10-methenyltetrahydrofolate + NADPH in the intracellular. 5,10-methylenetetrahydrofolate:NADP+ oxidoreductase (EC 1.5.1.5), encoded by BafHLJ01_0028. KEGG R01220.
- (6R)-5,10-methylenetetrahydrofolate + NAD(+) ⇌ NADH(2-) + (6R)-5,10-methenyltetrahydrofolate in the intracellular. 5,10-methylenetetrahydrofolate:NAD+ oxidoreductase (EC 1.5.1.15, 1.5.1.5), encoded by BafHLJ01_0028. KEGG R01218.

Genes: BafHLJ01_0657, BafHLJ01_0028, BafHLJ01_0067